De Novo Triacylglycerol Biosynthesis TG(14:0/18:4(6Z,9Z,12Z,15Z)/20:5(5Z,8Z,11Z,14Z,17Z)) (SMP0072924, PW073940)

Organism: Bos taurus
Category: Metabolic

Summary
A triglyceride (TG, triacylglycerol, TAG, or triacylglyceride) is an ester derived from glycerol and three fatty acids. Triglycerides are the main constituents of body fat in humans and other animals, as well as vegetable fat. They are also present in the blood to enable the bidirectional transference of adipose fat and blood glucose from the liver, and are a major component of human skin oils (Wikipedia). De novo biosynthesis of triglycerides is also known as the phosphatidic acid pathway, and it is mainly associated with the liver and adipose tissue. All membrane-localized enzymes are coloured dark green in the image. First, dihydroxyacetone phosphate (or glycerone phosphate) from glycolysis is used by the cytosolic enzyme glycerol-3-phosphate dehydrogenase [NAD(+)] to synthesize sn-glycerol 3-phosphate. Second, the mitochondrial outer membrane enzyme glycerol-3-phosphate acyltransferase esterifies an acyl-group to the sn-1 position of sn-glycerol 3-phosphate to form 1-acyl-sn-glycerol 3-phosphate (lysophosphatidic acid or LPA). The next three steps are localized to the endoplasmic reticulum membrane. The enzyme 1-acyl-sn-glycerol-3-phosphate acyltransferase converts LPA into phosphatidic acid (1,2-diacyl-sn-glycerol 3-phosphate) by esterifying an acyl-group to the sn-2 position of the glycerol backbone. Next, magnesium-dependent phosphatidate phosphatase catalyzes the conversion of phosphatidic acid into diacylglycerol. Last, the enzyme diacylglycerol O-acyltransferase synthesizes triacylglycerol from diacylglycerol and a fatty acyl-CoA.

Reactions
1. NADH + Dihydroxyacetone phosphate + Hydrogen Ion => NAD + Glycerol 3-phosphate; catalyst: Glycerol-3-phosphate dehydrogenase [NAD(+)], cytoplasmic (GPD1)
2. Tetradecanoyl-CoA + Glycerol 3-phosphate => Coenzyme A + LPA(14:0/0:0); catalyst: Dihydroxyacetone phosphate acyltransferase (GNPAT)
3. Transport: LPA(14:0/0:0) [Mitochondrial Outer Membrane] => LPA(14:0/0:0) [Endoplasmic Reticulum Membrane]
4. LPA(14:0/0:0) + Stearidonoyl-CoA => Coenzyme A + PA(14:0/18:4(6Z,9Z,12Z,15Z)); catalyst: 1-acyl-sn-glycerol-3-phosphate acyltransferase alpha (AGPAT1)
5. PA(14:0/18:4(6Z,9Z,12Z,15Z)) + Water => Phosphate + DG(14:0/18:4(6Z,9Z,12Z,15Z)/0:0); catalyst: Lipin 1 (LPIN1)
6. Eicosapentaenoyl-CoA + DG(14:0/18:4(6Z,9Z,12Z,15Z)/0:0) => Coenzyme A + TG(14:0/18:4(6Z,9Z,12Z,15Z)/20:5(5Z,8Z,11Z,14Z,17Z)); catalyst: Diacylglycerol O-acyltransferase 1 (DGAT1)

Linked pathways
Glycolysis via Dihydroxyacetone phosphate

Proteins
Glycerol-3-phosphate dehydrogenase [NAD(+)], cytoplasmic (GPD1, Q5EA88); Dihydroxyacetone phosphate acyltransferase (GNPAT, A4IF87); Lipin 1 (LPIN1, E1BPE8); Diacylglycerol O-acyltransferase 1 (DGAT1, Q8MK44); 1-acyl-sn-glycerol-3-phosphate acyltransferase alpha (AGPAT1, Q95JH2)

Metabolites
Coenzyme A; DG(14:0/18:4(6Z,9Z,12Z,15Z)/0:0); Dihydroxyacetone phosphate; Eicosapentaenoyl-CoA; Glycerol 3-phosphate; Hydrogen Ion; LPA(14:0/0:0); NAD; NADH; PA(14:0/18:4(6Z,9Z,12Z,15Z)); Phosphate; Stearidonoyl-CoA; TG(14:0/18:4(6Z,9Z,12Z,15Z)/20:5(5Z,8Z,11Z,14Z,17Z)); Tetradecanoyl-CoA; Water